Oxidative Phosphorylation in an organism or community that the file does not name
Subsystem of SRR9220080.asm1 (Gibbons-Lab/2021_microbiome_course_data), a genome-scale metabolic model of an organism or community that the file does not name. It holds 11 reactions and 15 genes.
The model file names no subsystems; reactions are grouped by the subsystem or pathway that their identifiers have in BiGG, VMH, KEGG or MetaCyc, so a group may be only a fragment of its pathway.

- ADP [cytosol] + 4 H+ [periplasm] + Phosphate [cytosol] <-> ATP [cytosol] + H2O [cytosol] + 3 H+ [cytosol]. ATP synthase (four protons for one ATP) (periplasm) (EC 3.6.3.14), encoded by k141_76_78 and k141_76_79 and k141_76_80.
- ATP [cytosol] + Calcium [extracellular space] + H2O [cytosol] -> ADP [cytosol] + Calcium [cytosol] + H+ [cytosol] + Phosphate [cytosol]. Calcium transport via ABC system (EC 3.6.3.8), encoded by k141_33_3.
- NAD+ + NADPH -> NADH + NADP+ in the cytosol. NAD transhydrogenase (EC 1.6.1.1, 1.6.1.2, 1.6.1.3), encoded by k141_16_291 or (k141_16_291 and k141_16_293) or (k141_16_291 and k141_16_292 and k141_16_293).
- ATP + Phosphate -> ADP + Diphosphate in the cytosol. Polyphosphate kinase, encoded by k141_16_132 or k141_80_329.
- ATP + Diphosphate -> ADP + Inorganic triphosphate in the cytosol. Polyphosphate kinase, encoded by k141_16_132 or k141_80_329.
- FADH2 + Ubiquinone-8 -> FAD + Ubiquinol-8 in the cytosol. Succinate dehyrdogenase, encoded by k141_16_149 and k141_16_150.
- Ubiquinone-8 + Succinate -> Fumarate + Ubiquinol-8 in the cytosol. Succinate dehydrogenase (irreversible), encoded by k141_16_150 or (k141_16_149 and k141_16_150).
- 2 H+ [periplasm] + NADH [cytosol] + NADP+ [cytosol] -> 2 H+ [cytosol] + NAD+ [cytosol] + NADPH [cytosol]. NAD(P) transhydrogenase (periplasm) (EC 1.6.1.1), encoded by k141_16_291 and k141_16_293.
- H+ + NADPH + Oxidized thioredoxin -> NADP+ + Reduced thioredoxin in the cytosol. Thioredoxin reductase (NADPH) (EC 1.6.4.5, 1.8.1.9), encoded by k141_30_1 or k141_52_41 or k141_55_2 or (k141_30_1 and k141_52_41).
- H+ + Menaquinone 8 + NADPH -> Menaquinol 8 + NADP+ in the cytosol. NADPH Quinone Reductase (Menaquinone-8), encoded by k141_16_322.
- Menaquinol 8 [cytosol] + Trithionate [periplasm] -> 4 H+ [cytosol] + Menaquinone 8 [cytosol] + Sulfite [periplasm] + Thiosulfate [periplasm]. Trithionate Reductase, no gene assigned.